A KEGG organism pathway
Organism: Burkholderia pseudomallei MSHR146 (Prokaryotes > Bacteria > Betaproteobacteria > Burkholderia)
Genes are placed on KEGG's reference pathway by orthology. The organism may not use every step.

[Reaction sequence 1 (genes listed for only part of it)]
1. Tetrahydrofolate <=> 5,10-Methylenetetrahydrofolate. 5,10-Methylenetetrahydrofolate + Glycine + H2O <=> Tetrahydrofolate + L-Serine (R00945, EC 2.1.2.1). Catalysed by glycine hydroxymethyltransferase: BBN_681, glyA2 (BBN_3947).
2. 5,10-Methylenetetrahydrofolate <=> 5,10-Methenyltetrahydrofolate. 5,10-Methylenetetrahydrofolate + NADP+ <=> 5,10-Methenyltetrahydrofolate + NADPH (R01220, EC 1.5.1.5). Catalysed by methylenetetrahydrofolate dehydrogenase (NADP+) / methenyltetrahydrofolate cyclohydrolase: BBN_1136.
3. 5,10-Methenyltetrahydrofolate <=> 10-Formyltetrahydrofolate. 5,10-Methenyltetrahydrofolate + H2O <=> 10-Formyltetrahydrofolate + H+ (R01655, EC 3.5.4.9). Catalysed by methylenetetrahydrofolate dehydrogenase (NADP+) / methenyltetrahydrofolate cyclohydrolase: BBN_1136.
4. 10-Formyltetrahydrofolate <=> Tetrahydrofolate. Reaction R00943. No gene is listed for this step.

[Further reactions]
- 5-Methyltetrahydrofolate <=> Tetrahydrofolate. 5-Methyltetrahydrofolate + L-Homocysteine <=> Tetrahydrofolate + L-Methionine (R00946, EC 2.1.1.13). Catalysed by 5-methyltetrahydrofolate--homocysteine methyltransferase: BBN_3146, metH (BBN_3147).
- Tetrahydrofolate <=> 5,10-Methylenetetrahydrofolate. [Protein]-S8-aminomethyldihydrolipoyllysine + Tetrahydrofolate <=> Dihydrolipoylprotein + 5,10-Methylenetetrahydrofolate + Ammonia (R04125, EC 2.1.2.10). Catalysed by glycine cleavage system T protein (aminomethyltransferase): gcvT (BBN_63).
- 5,10-Methylenetetrahydrofolate <=> Dihydrofolate. dUMP + 5,10-Methylenetetrahydrofolate <=> Dihydrofolate + dTMP (R02101, EC 2.1.1.45). Catalysed by thymidylate synthase: thyA (BBN_959), BBN_4531.
- Dihydrofolate <=> Tetrahydrofolate. Tetrahydrofolate + NAD+ <=> Dihydrofolate + NADH + H+ (R00936, EC 1.5.1.3). Catalysed by dihydrofolate reductase: BBN_953.
- Dihydrofolate <=> Tetrahydrofolate. Tetrahydrofolate + NADP+ <=> Dihydrofolate + NADPH + H+ (R00939, EC 1.5.1.3). Catalysed by dihydrofolate reductase: BBN_953.
- 5,10-Methylenetetrahydrofolate => 5-Methyltetrahydrofolate. 5-Methyltetrahydrofolate + NAD+ <=> 5,10-Methylenetetrahydrofolate + NADH + H+ (R07168, EC 1.5.1.54). Catalysed by methylenetetrahydrofolate reductase (NADH): metF (BBN_132).
- 5,10-Methenyltetrahydrofolate => Folinic acid. Folinic acid <=> 5,10-Methenyltetrahydrofolate + H2O (R02300, EC 2.1.2.10). Catalysed by glycine cleavage system T protein (aminomethyltransferase): gcvT.
- Folinic acid => 5,10-Methenyltetrahydrofolate. ATP + Folinic acid + H+ <=> ADP + Orthophosphate + 5,10-Methenyltetrahydrofolate (R02301, EC 6.3.3.2). Catalysed by 5-formyltetrahydrofolate cyclo-ligase: BBN_3290.
- 5,10-Methenyltetrahydrofolate => Tetrahydrofolate. 5'-Phosphoribosylglycinamide + 5,10-Methenyltetrahydrofolate + H2O <=> 5'-Phosphoribosyl-N-formylglycinamide + Tetrahydrofolate (R04326, EC 2.1.2.2). Catalysed by phosphoribosylglycinamide formyltransferase 1: purN (BBN_2661).
- 10-Formyltetrahydrofolate => Tetrahydrofolate. 10-Formyltetrahydrofolate + H2O <=> Formate + Tetrahydrofolate (R00944, EC 3.5.1.10). Catalysed by formyltetrahydrofolate deformylase: purU (BBN_2984), purU (BBN_3958).
- 10-Formyltetrahydrofolate => Tetrahydrofolate. L-Methionyl-tRNA + 10-Formyltetrahydrofolate <=> Tetrahydrofolate + N-Formylmethionyl-tRNA (R03940, EC 2.1.2.9). Catalysed by methionyl-tRNA formyltransferase: BBN_1465, fmt (BBN_3385).
- 10-Formyltetrahydrofolate <=> Tetrahydrofolate. 10-Formyltetrahydrofolate + 5'-Phosphoribosylglycinamide <=> Tetrahydrofolate + 5'-Phosphoribosyl-N-formylglycinamide (R04325, EC 2.1.2.2). Catalysed by phosphoribosylglycinamide formyltransferase 1: purN.
- 10-Formyltetrahydrofolate <=> Tetrahydrofolate. 10-Formyltetrahydrofolate + 1-(5'-Phosphoribosyl)-5-amino-4-imidazolecarboxamide <=> Tetrahydrofolate + 1-(5'-Phosphoribosyl)-5-formamido-4-imidazolecarboxamide (R04560, EC 2.1.2.3). Catalysed by phosphoribosylaminoimidazolecarboxamide formyltransferase / IMP cyclohydrolase: purH (BBN_539).
- Folate => Tetrahydrofolate. Tetrahydrofolate + 2 NAD+ <=> Folate + 2 NADH + 2 H+ (R00937, EC 1.5.1.3). Catalysed by dihydrofolate reductase: BBN_953.
- Folate => Tetrahydrofolate. Tetrahydrofolate + 2 NADP+ <=> Folate + 2 NADPH + 2 H+ (R00940, EC 1.5.1.3). Catalysed by dihydrofolate reductase: BBN_953.
- Folate <=> Dihydrofolate. Dihydrofolate + NAD+ <=> Folate + NADH + H+ (R02235, EC 1.5.1.3). Catalysed by dihydrofolate reductase: BBN_953.
- Folate <=> Dihydrofolate. Dihydrofolate + NADP+ <=> Folate + NADPH + H+ (R02236, EC 1.5.1.3). Catalysed by dihydrofolate reductase: BBN_953.

Name of this pathway: One carbon pool by folate - Burkholderia pseudomallei MSHR146
KEGG pathway bpsu00670
Class: Metabolism > Metabolism of cofactors and vitamins

[Modules complete in this genome]
- Tetrahydrofolate biosynthesis, GTP => THF (M00126)
- Betaine biosynthesis, choline => betaine (M00555)
- Glycine cleavage system (M00621)
